AGORA 1.03 Eggerthella lenta DSM 2243: Thiamine metabolism
Organism: Eggerthella lenta DSM 2243
7 reactions and 15 genes.

1. 4-amino-5-hydroxymethyl-2-methylpyrimidine synthetase (AHMMPS)
   5-amino-1-(5-phospho-D-ribosyl)imidazole + Water => 4-Amino-5-hydroxymethyl-2-methylpyrimidine + glycolaldehyde + 0.5 O2 + hydrogenphosphate  (cytosol)
   Genes: g.1738.peg.2863

2. hydroxymethylpyrimidine kinase (ATP) (HMPK1), EC 2.7.1.49
   4-Amino-5-hydroxymethyl-2-methylpyrimidine + ATP => 4-Amino-2-methyl-5-phosphomethylpyrimidine + ADP + proton  (cytosol)
   Genes: g.1738.peg.2669

3. phosphomethylpyrimidine kinase (PMPK), EC 2.7.4.7
   4-Amino-2-methyl-5-phosphomethylpyrimidine + ATP => 2-Methyl-4-amino-5-hydroxymethylpyrimidine diphosphate + ADP  (cytosol)
   Genes: g.1738.peg.2669

4. thiamine-phosphate diphosphorylase (TMPPP), EC 2.5.1.3
   2-Methyl-4-amino-5-hydroxymethylpyrimidine diphosphate + 4-Methyl-5-(2-phosphoethyl)-thiazole + proton => Diphosphate + Thiamin monophosphate  (cytosol)
   Genes: g.1738.peg.2881 or g.1738.peg.2076

5. hydroxyethylthiazole kinase (HETZK), EC 2.7.1.50
   4-Methyl-5-(2-hydroxyethyl)-thiazole + ATP => 4-Methyl-5-(2-phosphoethyl)-thiazole + ADP + proton  (cytosol)
   Genes: g.1738.peg.2226

6. thiazole phosphate synthesis (THZPSN)
   ATP + L-cysteine + 1-deoxy-D-xylulose 5-phosphate + L-tyrosine => 4-Hydroxy-benzyl alcohol + 4-Methyl-5-(2-phosphoethyl)-thiazole + L-alanine + AMP + carbon dioxide + Water + proton + Diphosphate  (cytosol)
   Genes: g.1738.peg.2692 and g.1738.peg.2340 and (g.1738.peg.1359 or g.1738.peg.2188 or g.1738.peg.650 or g.1738.peg.2286) and g.1738.peg.2855 and g.1738.peg.2008 and g.1738.peg.2908

7. Thiamin Pyrophosphokinase (Ec 2.7.6.2) (TMDPK)
   ATP + Thiamin => AMP + proton + Thiamine diphosphate  (cytosol)
   Genes: g.1738.peg.2788